blankName (saracardoso/Metabolic_Models): Cholesterol biosynthesis 1 (Bloch pathway)
Organism: Homo sapiens
27 reactions and 21 genes.

reaction | equation | compartment | EC | gene rule | PMID
MAR01440 | 2 H+ + HMG-CoA + 2 NADPH → (R)-mevalonate + CoA + 2 NADP+ | cytosol | 1.1.1.34 | HMGCR | 10698924, 11108725, 12454262, 3745272, 3883347
MAR01445 | (R)-mevalonate + ATP → (R)-5-phosphomevalonate + ADP + H+ | cytosol | 2.7.1.36 | MVK | 1377680, 14730012, 11108725, 11111075, 12121718, 14730012, 17180682, 7904598
MAR01448 | (R)-5-diphosphomevalonate + ADP ⇌ (R)-5-phosphomevalonate + ATP | cytosol | 2.7.4.2 | PMVK | 16519518, 14729858, 10191291, 11108725, 12121718, 14729858, 17180682, 8663599
MAR01454 | isopentenyl-pPP → dimethylallyl-PP | cytosol | 5.3.3.2 | IDI1 or IDI2 | 8806705, 11108725, 12121718, 17180682, 8806705
MAR01465 | PPi + presqualene-PP ⇌ 2 farnesyl-PP | cytosol | 2.5.1.21 | FDFT1 | 10896663, 11108725, 1527001, 17180682, 7864626, 8509416
MAR01467 | H+ + NADPH + presqualene-PP → NADP+ + PPi + squalene | cytosol | 2.5.1.21 | FDFT1 | 10896663, 10449533, 1527001, 7864626, 8509416
MAR01470 | H+ + NADPH + O2 + squalene → H2O + NADP+ + squalene 2,3-oxide | cytosol | 1.14.13.132 | SQLE | 10666321, 10484604, 10666321, 11108725, 7946524, 8993542
MAR01473 | squalene 2,3-oxide → lanosterol | cytosol | 5.4.99.7 | LSS | 8593458, 5918048, 10484604, 11108725, 7639730, 7946524, 8993542
MAR01477 | H+ + lanosterol + NADPH + O2 → 4,4-dimethyl-14alpha-hydroxymethyl-5alpha-cholesta-8,24-dien-3beta-ol + H2O + NADP+ | cytosol | 1.14.13.70 | CYP51A1 | - Closed in the default model.
MAR01478 | 4,4-dimethyl-14alpha-hydroxymethyl-5alpha-cholesta-8,24-dien-3beta-ol + H+ + NADPH + O2 → 4,4-dimethyl-14alpha-formyl-5alpha-cholesta-8,24-dien-3beta-ol + 2 H2O + NADP+ | cytosol | 1.14.13.70 | CYP51A1 | - Closed in the default model.
MAR01479 | 4,4-dimethyl-14alpha-formyl-5alpha-cholesta-8,24-dien-3beta-ol + NADPH + O2 → 4,4-dimethyl-5alpha-cholesta-8,14,24-trien-3beta-ol + formate + H2O + NADP+ | cytosol | 1.14.13.70 | CYP51A1 | 11111101 Closed in the default model.
MAR01484 | 4,4-dimethyl-5alpha-cholesta-8,14,24-trien-3beta-ol + H+ + NADPH → 14-demethyllanosterol + NADP+ | cytosol | 1.3.1.70 | LBR or TM7SF2 | 16784888, 11969204, 7946524
MAR01490 | 14-demethyllanosterol + H+ + NADPH + O2 → 4alpha-hydroxymethyl-4beta-methyl-5alpha-cholesta-8,24-dien-3beta-ol + H2O + NADP+ | cytosol | 1.14.13.72 | MSMO1 or FAXDC2 | -
MAR01493 | 4alpha-hydroxymethyl-4beta-methyl-5alpha-cholesta-8,24-dien-3beta-ol + H+ + NADPH + O2 → 4alpha-formyl-4beta-methyl-5alpha-cholesta-8,24-dien-3beta-ol + 2 H2O + NADP+ | cytosol | 1.14.13.72 | MSMO1 or FAXDC2 | -
MAR01494 | 4alpha-formyl-4beta-methyl-5alpha-cholesta-8,24-dien-3beta-ol + H+ + NADPH + O2 → 4alpha-carboxy-4beta-methyl-5alpha-cholesta-8,24-dien-3beta-ol + H2O + NADP+ | cytosol | 1.14.13.72 | MSMO1 or FAXDC2 | -
MAR01495 | 4alpha-carboxy-4beta-methyl-5alpha-cholesta-8,24-dien-3beta-ol + NADP+ → 3-keto-4-methylzymosterol + CO2 + H+ + NADPH | cytosol | 1.1.1.170 | NSDHL or MAGEA2B or MAGEA2 | 10369263, 11969204, 12837764, 14506130, 7946524
MAR01500 | 3-keto-4-methylzymosterol + 3 H+ + NADP+ ⇌ 4alpha-methylzymosterol + NADPH | cytosol | 1.1.1.270 | HSD17B7 | 11969204, 10544267, 12732193, 12829805
MAR01502 | 4alpha-methylzymosterol + H+ + NADPH + O2 → 4alpha-hydroxymethyl-5alpha-cholesta-8,24-dien-3beta-ol + H2O + NADP+ | cytosol | 1.14.13.72 | MSMO1 or FAXDC2 | -
MAR01503 | 4alpha-hydroxymethyl-5alpha-cholesta-8,24-dien-3beta-ol + H+ + NADPH + O2 → 4alpha-formyl-5alpha-cholesta-8,24-dien-3beta-ol + 2 H2O + NADP+ | cytosol | 1.14.13.72 | MSMO1 or FAXDC2 | -
MAR01504 | 4alpha-formyl-5alpha-cholesta-8,24-dien-3beta-ol + H+ + NADPH + O2 → 4alpha-carboxy-5alpha-cholesta-8,24-dien-3beta-ol + H2O + NADP+ | cytosol | 1.14.13.72 | MSMO1 or FAXDC2 | -
MAR01505 | 4alpha-carboxy-5alpha-cholesta-8,24-dien-3beta-ol + NADP+ → 5alpha-cholesta-8,24-dien-3-one + CO2 + H+ + NADPH | cytosol | 1.1.1.170 | NSDHL | 14506130
MAR01509 | 5alpha-cholesta-8,24-dien-3-one + H+ + NADPH → NADP+ + zymosterol | cytosol | 1.1.1.270 | HSD17B7 | 11969204
MAR01512 | zymosterol → 5alpha-cholesta-7,24-dien-3beta-ol | cytosol | 5.3.3.5 | EBP | 10391218, 10391219, 12133002, 2422166, 7946524
MAR01516 | 5alpha-cholesta-7,24-dien-3beta-ol + H+ + NADPH + O2 → 7-dehydrodesmosterol + 2 H2O + NADP+ | cytosol | 1.14.21.6 | SC5D | 12189593, 12812989, 11969204
MAR01519 | 7-dehydrodesmosterol + H+ + NADPH → desmosterol + NADP+ | cytosol | 1.3.1.21 | DHCR7 | 9465114, 15670717, 9465114, 11111101
MAR01526 | desmosterol + H+ + NADPH → cholesterol + NADP+ | cytosol | 1.3.1.72 | DHCR24 | 11519011, 15670717, 7946524, 9465114
MAR01496 | 4alpha-carboxy-4beta-methyl-5alpha-cholesta-8,24-dien-3beta-ol + NAD+ → 3-keto-4-methylzymosterol + CO2 + H+ + NADH | cytosol | 1.1.1.170 | NSDHL | 14506130, 10369263, 11969204, 12837764, 14506130, 7946524 Closed in the default model.